One subsystem of P2_B6 (Mvgnu/glyclact), a genome-scale metabolic model of an organism or community that the file does not name: 3 reactions and 2 genes.
The model file names no subsystems; reactions are grouped by the subsystem or pathway that their identifiers have in BiGG, VMH, KEGG or MetaCyc, so a group may be only a fragment of its pathway.

reaction | equation | compartment | EC | gene rule | PMID
Geranylgeranyltranstransferase | Geranylgeranyl diphosphate + Isopentenyl diphosphate -> All trans Pentaprenyl diphosphate + Diphosphate | cytosol | 2.5.1.81 | PPNIJLAK_02766 | -
Trans pentaprenyltranstransferase | Isopentenyl diphosphate + All trans Pentaprenyl diphosphate -> All trans Hexaprenyl diphosphate + Diphosphate | cytosol | 2.5.1.- | - | -
Hydroxymethylglutaryl-CoA lyase | Hydroxymethylglutaryl CoA -> Acetoacetate + Acetyl-CoA | cytosol | 4.1.3.4 | PPNIJLAK_02572 | -

Genes: PPNIJLAK_02766, PPNIJLAK_02572

Subsystem: Terpenoid backbone biosynthesis